Nicotinate and nicotinamide metabolism in Homo sapiens
Subsystem of RPMI_8226 (SysBioChalmers/EnzymeConstrained_humanModels), a genome-scale metabolic model of Homo sapiens. It holds 29 reactions and 29 genes.

reaction | equation | compartment | EC | gene rule | PMID
HMR_0712 | isocitrate + NADP+ => AKG + CO2 + NADPH | peroxisome | 1.1.1.42 | IDH1 or IDH2 | 15173171, 10521434
HMR_3992 | 2 ferricytochrome B5 + H+ + NADH <=> 2 ferrocytochrome B5 + NAD+ | cytosol | 1.6.2.2 | CYB5R4 or CYB5R3 or CYB5R1 or CYB5R5 | 2500149, 6841358, 7294831, 8143727
HMR_4263 | H2O + NAD+ => AMP + 2 H+ + nicotinamide D-ribonucleotide | cytosol | 3.6.1.22 | NUDT12 | -
HMR_4262 | nicotinamide D-ribonucleotide + PPi <=> H+ + nicotinamide + PRPP | cytosol | 2.4.2.12 | NAMPT | 12555668, 1443581, 14612543, 4344987, 6176238
HMR_7676 | nicotinamide + SAM => 1-methylnicotinamide + SAH | cytosol | 2.1.1.1 | NNMT | -
HMR_8791 | H+ + nicotinamide + ribose-1-phosphate <=> nicotinamide ribonucleoside + Pi | cytosol | 2.4.2.1 | PNP | -
HMR_4265 | ATP + nicotinamide ribonucleoside => ADP + H+ + nicotinamide D-ribonucleotide | cytosol | 2.7.1.22 | NMRK1 | -
HMR_4264 | H2O + nicotinamide D-ribonucleotide => nicotinamide ribonucleoside + Pi | cytosol | 3.1.3.5 | NT5C2 or NT5C3A or NT5C or NT5C3B or NT5M | -
HMR_4251 | 2 H+ + PRPP + quinolinate => CO2 + nicotinate ribonucleotide + PPi | cytosol | 2.4.2.19 | QPRT | 17868694
HMR_4252 | H2O + nicotinate ribonucleotide => nicotinate D-ribonucleoside + Pi | cytosol | 3.1.3.5 | NT5C2 or NT5C3A or NT5C or NT5C3B or RBAK or NT5M | 11690631, 17405878, 6284244, 7999131
HMR_4253 | ATP + nicotinate D-ribonucleoside => ADP + H+ + nicotinate ribonucleotide | cytosol | - | NMRK1 | -
HMR_4254 | H+ + nicotinate + PRPP <=> nicotinate ribonucleotide + PPi | cytosol | 2.4.2.11 | NAPRT | 17604275
HMR_4257 | ATP + H+ + nicotinate ribonucleotide <=> deamido-NAD + PPi | cytosol | 2.7.7.1, 2.7.7.18 | NMNAT1 | -
HMR_4255 | deamido-NAD + H2O => AMP + 2 H+ + nicotinate ribonucleotide | cytosol | 3.6.1.22, 3.6.1.9 | NUDT12 | 11579996, 11946484
HMR_4260 | ATP + deamido-NAD + glutamine + H2O => AMP + glutamate + H+ + NAD+ + PPi | cytosol | 6.3.5.1 | NADSYN1 | 11947665, 12547821, 2107886
HMR_4261 | ATP + deamido-NAD + NH3 => AMP + NAD+ + PPi | cytosol | 6.3.5.1 | NADSYN1 | -
HMR_4662 | nicotinate D-ribonucleoside + Pi => H+ + nicotinate + ribose-1-phosphate | cytosol | 2.4.2.1 | PNP | 2301, 37803
HMR_4267 | ATP + H+ + nicotinamide D-ribonucleotide => NAD+ + PPi | mitochondria | 2.7.7.1 | NMNAT1 | -
HMR_4269 | ATP + NAD+ => ADP + H+ + NADP+ | cytosol | 2.7.1.23 | NADK or NADK2 | 11594753
HMR_4270 | H2O + NADP+ => NAD+ + Pi | cytosol | 3.1.3.2 | ACP5 or ACP1 or PXYLP1 or ACP6 | -
HMR_4276 | ATP + H+ + nicotinate ribonucleotide <=> deamido-NAD + PPi | nucleus | 2.7.7.1 | NMNAT1 | -
HMR_4278 | ATP + deamido-NAD + NH3 => AMP + NAD+ + PPi | nucleus | 6.3.5.1 | NADSYN1 | -
HMR_7142 | H2O + NAD+ => ADP-ribose + H+ + nicotinamide | extracellular | 3.2.2.5 | CD38 | -
HMR_7143 | H2O + NAD+ => ADP-ribose + H+ + nicotinamide | cytosol | 3.2.2.5 | CD38 | -
HMR_7623 | [protein]-L-arginine + NAD+ => [protein]-omega-N-(ADP-D-ribosyl)-L-arginine + H+ + nicotinamide | cytosol | 2.4.2.31 | SIRT6 | -
HMR_7625 | [protein]-L-arginine + H2O + NAD+ => N(omega)-(ADP-D-ribosyl)-L-arginine + nicotinamide | cytosol | 2.4.2.31 | SIRT6 | -
HMR_7627 | H2O + NADP+ => ADP-ribose-2-phosphate + H+ + nicotinamide | cytosol | 3.2.2.5 | CD38 | -
HMR_8788 | H2O + NADP+ => ADP-ribose-2-phosphate + H+ + nicotinamide | extracellular | 3.2.2.5 | CD38 | -
HMR_8790 | ATP + H+ + nicotinamide D-ribonucleotide => NAD+ + PPi | nucleus | 2.7.7.1 | NMNAT1 | -